One subsystem of 1155766.14 (emmamglass/PATHGENN), a genome-scale metabolic model of Enterococcus faecium Aus0004: 6 reactions and 14 genes.
The model file names no subsystems; reactions are grouped by the subsystem or pathway that their identifiers have in BiGG, VMH, KEGG or MetaCyc, so a group may be only a fragment of its pathway.
The model names genes by KEGG entries, such as efc:EFAU004_00967. These are probably homologs, not this organism's own genes.

1. ATP:carbamate phosphotransferase, EC 2.7.2.2
   Carbamate + ATP ⇌ ADP + Carbamoylphosphate  (cytosol)
   Genes: haxi:HAALTHF_04080n or efc:EFAU004_00967 or efc:EFAU004_01734 or nfn:NFRAN_0026 or efc:EFAU004_00966

2. ethylnitronate:oxygen 2-oxidoreductase (nitrite-forming), EC 1.13.12.16
   Ethylnitronate + O2 + H+ + FMNH2 ⇌ H2O + FMN + Acetaldehyde + Nitrite  (cytosol)
   Genes: cdb:CDBH8_1365 or amic:Ami3637_09295

3. Nitrite:ferredoxin oxidoreductase, EC 1.7.7.2
   Nitrite + H2O + 2 Oxidizedferredoxin ⇌ Nitrate + 3 H+ + 2 Reducedferredoxin  (cytosol)
   Genes: fnk:E1750_01205

4. reduced ferredoxin:dinitrogen oxidoreductase (ATP-hydrolysing), EC 1.18.6.1
   N2 + 8 Reducedferredoxin + 16 H2O + 16 ATP ⇌ 8 Oxidizedferredoxin + H2 + 16 ADP + 16 Phosphate + 2 NH3 + 6 H+  (cytosol)
   Genes: pdu:PDUR_13315 or tid:Thein_1049

5. Ammonia:ferredoxin oxidoreductase, EC 1.7.7.1
   2 H2O + NH3 + 6 Oxidizedferredoxin ⇌ 7 H+ + Nitrite + 6 Reducedferredoxin  (cytosol)

6. ammonium-hydroxide:NADP+ oxidoreductase, EC 1.7.1.4
   3 NADH + 4 H+ + Nitrite → NH4OH + H2O + 3 NAD  (cytosol)
   Genes: ddn:DND132_0486 or csq:CSCA_1516 or tma:TM0754 or hpk:Hprae_0884

Subsystem: Nitrogen metabolism